Cardiolipin Biosynthesis CL(a-13:0/a-21:0/a-15:0/i-18:0) (SMP0044659, PW045563)

Organism: Homo sapiens
Category: Disease

Summary
Cardiolipin (CL) is an important component of the inner mitochondrial membrane where it constitutes about 20% of the total lipid composition. It is essential for the optimal function of numerous enzymes that are involved in mitochondrial energy metabolism. (Wikipedia) Cardiolipin biosynthesis occurs mainly in the mitochondria, but there also exists an alternative synthesis route for CDP-diacylglycerol that takes place in the endoplasmic reticulum. This second route may supplement this pathway. All membrane-localized enzymes are coloured dark green in the image. First, dihydroxyacetone phosphate (or glycerone phosphate) from glycolysis is used by the cytosolic enzyme glycerol-3-phosphate dehydrogenase [NAD(+)] to synthesize sn-glycerol 3-phosphate. Second, the mitochondrial outer membrane enzyme glycerol-3-phosphate acyltransferase esterifies an acyl-group to the sn-1 position of sn-glycerol 3-phosphate to form 1-acyl-sn-glycerol 3-phosphate (lysophosphatidic acid or LPA). Third, the enzyme 1-acyl-sn-glycerol-3-phosphate acyltransferase converts LPA into phosphatidic acid (PA or 1,2-diacyl-sn-glycerol 3-phosphate) by esterifying an acyl-group to the sn-2 position of the glycerol backbone. PA is then transferred to the inner mitochondrial membrane to continue cardiolipin synthesis. Fourth, magnesium-dependent phosphatidate cytidylyltransferase catalyzes the conversion of PA into CDP-diacylglycerol. Fifth, CDP-diacylglycerol--glycerol-3-phosphate 3-phosphatidyltransferase synthesizes phosphatidylglycerophosphate (PGP). Sixth, phosphatidylglycerophosphatase and protein-tyrosine phosphatase dephosphorylates PGP to form phosphatidylglycerol (PG). Last, cardiolipin synthase catalyzes the synthesis of cardiolipin by transferring a phosphatidyl group from a second CDP-diacylglycerol to PG. It requires a divalent metal cation cofactor. Newly synthesized cardiolipins undergo remodeling, a process carried out by the enzyme tafazzin. A mutated tafazzin gene disrupts this post-synthetic remodeling and causes Barth syndrome (BTHS), an X-linked human disease (PMID: 16973164). BTHS patients seem to lack acyl specificity and consequently, many potential cardiolipin species can exist (PMID: 16226238).

Steps
1. NADH + Dihydroxyacetone phosphate + Hydrogen Ion => NAD + Glycerol 3-phosphate; catalysed by Glycerol-3-phosphate dehydrogenase [NAD(+)], cytoplasmic (GPD1)
2. Anteisotridecanoyl-CoA + Glycerol 3-phosphate => Coenzyme A + LPA(a-13:0/0:0); catalysed by Glycerol-3-phosphate acyltransferase 1, mitochondrial (GPAM)
3. Anteisoheneicosanoyl-CoA + LPA(a-13:0/0:0) => Coenzyme A + PA(a-13:0/a-21:0); catalysed by 1-acyl-sn-glycerol-3-phosphate acyltransferase epsilon (AGPAT5)
4. Cytidine triphosphate + PA(a-13:0/a-21:0) => CDP-DG(a-13:0/a-21:0) + Pyrophosphate; catalysed by Phosphatidate cytidylyltransferase 2 (CDS2); EC 2.7.7.41
5. CDP-DG(a-13:0/a-21:0) + Glycerol 3-phosphate => Cytidine monophosphate + PGP(a-13:0/a-21:0); catalysed by CDP-diacylglycerol--glycerol-3-phosphate 3-phosphatidyltransferase, mitochondrial (PGS1); EC 2.7.8.5
6. PGP(a-13:0/a-21:0) + Water => PG(a-13:0/a-21:0) + Phosphate; catalysed by Phosphatidylglycerophosphatase and protein-tyrosine phosphatase 1 (PTPMT1)
7. PG(a-13:0/a-21:0) + CDP-DG(a-15:0/i-18:0) => Cytidine monophosphate + CL(a-13:0/a-21:0/a-15:0/i-18:0); catalysed by Cardiolipin synthase (CRLS1)

Linked pathways
Glycolysis via Dihydroxyacetone phosphate

Proteins
Phosphatidate cytidylyltransferase 2 (CDS2, O95674); Cardiolipin synthase (CRLS1, Q9UJA2); CDP-diacylglycerol--glycerol-3-phosphate 3-phosphatidyltransferase, mitochondrial (PGS1, Q32NB8); Glycerol-3-phosphate acyltransferase 1, mitochondrial (GPAM, Q9HCL2); Glycerol-3-phosphate dehydrogenase [NAD(+)], cytoplasmic (GPD1, P21695); Phosphatidylglycerophosphatase and protein-tyrosine phosphatase 1 (PTPMT1, Q8WUK0); 1-acyl-sn-glycerol-3-phosphate acyltransferase epsilon (AGPAT5, Q9NUQ2)

Metabolites
Anteisoheneicosanoyl-CoA; Anteisotridecanoyl-CoA; CDP-DG(a-13:0/a-21:0); CDP-DG(a-15:0/i-18:0); CL(a-13:0/a-21:0/a-15:0/i-18:0); Coenzyme A; Cytidine monophosphate; Cytidine triphosphate; Dihydroxyacetone phosphate; Glycerol 3-phosphate; Hydrogen Ion; LPA(a-13:0/0:0); NAD; NADH; PA(a-13:0/a-21:0); PG(a-13:0/a-21:0); PGP(a-13:0/a-21:0); Phosphate; Pyrophosphate; Water

References
PMID 16678169, PMID 21173190, PMID 22409430, PMID 18238778, PMID 16460752, PMID 24549054, PMID 7772607, PMID 14702039, PMID 17974005